One subsystem of pcSecKmarx_NG (edkerk/pcSecYeastSpecies), a genome-scale metabolic model of an organism or community that the file does not name: 21501 reactions and 269 genes (part 86 of 104).
The model file names no subsystems; reactions are grouped by the subsystem or pathway that their identifiers have in BiGG, VMH, KEGG or MetaCyc, so a group may be only a fragment of its pathway.

reaction | equation | compartment | EC | gene rule | PMID
antiport: H+ vs L-proline [e]<=>[c] | H+ [cytoplasm] + L-proline [extracellular] -> H+ [extracellular] + L-proline [cytoplasm] | several | - | KLMA_80071 | -
antiport: H+ vs L-proline [e]<=>[c] | H+ [cytoplasm] + L-proline [extracellular] -> H+ [extracellular] + L-proline [cytoplasm] | several | - | KLMA_10009 | -
active diffusion: L-tryptophan [c]=>[e] | ATP [cytoplasm] + H2O [cytoplasm] + L-tryptophan [cytoplasm] -> H+ [cytoplasm] + ADP [cytoplasm] + phosphate [cytoplasm] + L-tryptophan [extracellular] | several | - | KLMA_20471 | -
active diffusion: L-tryptophan [e]=>[c] | ATP [cytoplasm] + H2O [cytoplasm] + L-tryptophan [extracellular] -> H+ [cytoplasm] + ADP [cytoplasm] + phosphate [cytoplasm] + L-tryptophan [cytoplasm] | several | - | KLMA_10655 | -
active diffusion: L-tryptophan [c]=>[e] | ATP [cytoplasm] + H2O [cytoplasm] + L-tryptophan [cytoplasm] -> H+ [cytoplasm] + ADP [cytoplasm] + phosphate [cytoplasm] + L-tryptophan [extracellular] | several | - | KLMA_10655 | -
active diffusion: L-tryptophan [e]=>[c] | ATP [cytoplasm] + H2O [cytoplasm] + L-tryptophan [extracellular] -> H+ [cytoplasm] + ADP [cytoplasm] + phosphate [cytoplasm] + L-tryptophan [cytoplasm] | several | - | KLMA_40244 | -
active diffusion: L-tryptophan [c]=>[e] | ATP [cytoplasm] + H2O [cytoplasm] + L-tryptophan [cytoplasm] -> H+ [cytoplasm] + ADP [cytoplasm] + phosphate [cytoplasm] + L-tryptophan [extracellular] | several | - | KLMA_40244 | -
active diffusion: L-tryptophan [e]=>[c] | ATP [cytoplasm] + H2O [cytoplasm] + L-tryptophan [extracellular] -> H+ [cytoplasm] + ADP [cytoplasm] + phosphate [cytoplasm] + L-tryptophan [cytoplasm] | several | - | KLMA_40245 | -
active diffusion: L-tryptophan [c]=>[e] | ATP [cytoplasm] + H2O [cytoplasm] + L-tryptophan [cytoplasm] -> H+ [cytoplasm] + ADP [cytoplasm] + phosphate [cytoplasm] + L-tryptophan [extracellular] | several | - | KLMA_40245 | -
active diffusion: L-tryptophan [e]=>[c] | ATP [cytoplasm] + H2O [cytoplasm] + L-tryptophan [extracellular] -> H+ [cytoplasm] + ADP [cytoplasm] + phosphate [cytoplasm] + L-tryptophan [cytoplasm] | several | - | KLMA_10653 | -
active diffusion: L-tryptophan [c]=>[e] | ATP [cytoplasm] + H2O [cytoplasm] + L-tryptophan [cytoplasm] -> H+ [cytoplasm] + ADP [cytoplasm] + phosphate [cytoplasm] + L-tryptophan [extracellular] | several | - | KLMA_10653 | -
symport: H+, L-tryptophan [e]=>[c] | H+ [extracellular] + L-tryptophan [extracellular] -> H+ [cytoplasm] + L-tryptophan [cytoplasm] | several | - | KLMA_50040 | -
antiport: H+ vs L-tryptophan [e]<=>[c] | L-tryptophan [cytoplasm] + H+ [extracellular] -> H+ [cytoplasm] + L-tryptophan [extracellular] | several | - | KLMA_30001 | -
symport: H+, L-tryptophan [e]=>[c] | H+ [extracellular] + L-tryptophan [extracellular] -> H+ [cytoplasm] + L-tryptophan [cytoplasm] | several | - | KLMA_10005 | -
antiport: H+ vs L-tryptophan [e]<=>[c] | L-tryptophan [cytoplasm] + H+ [extracellular] -> H+ [cytoplasm] + L-tryptophan [extracellular] | several | - | KLMA_50001 | -
symport: H+, L-tryptophan [e]=>[c] | H+ [extracellular] + L-tryptophan [extracellular] -> H+ [cytoplasm] + L-tryptophan [cytoplasm] | several | - | KLMA_20833 | -
antiport: H+ vs L-tryptophan [e]<=>[c] | L-tryptophan [cytoplasm] + H+ [extracellular] -> H+ [cytoplasm] + L-tryptophan [extracellular] | several | - | KLMA_60558 | -
symport: H+, L-tryptophan [e]=>[c] | H+ [extracellular] + L-tryptophan [extracellular] -> H+ [cytoplasm] + L-tryptophan [cytoplasm] | several | - | KLMA_50637 | -
antiport: H+ vs L-tryptophan [e]<=>[c] | L-tryptophan [cytoplasm] + H+ [extracellular] -> H+ [cytoplasm] + L-tryptophan [extracellular] | several | - | KLMA_70001 | -
symport: H+, L-tryptophan [e]=>[c] | H+ [extracellular] + L-tryptophan [extracellular] -> H+ [cytoplasm] + L-tryptophan [cytoplasm] | several | - | KLMA_10106 | -
antiport: H+ vs L-tryptophan [e]<=>[c] | L-tryptophan [cytoplasm] + H+ [extracellular] -> H+ [cytoplasm] + L-tryptophan [extracellular] | several | - | KLMA_20366 | -
symport: H+, L-tryptophan [e]=>[c] | H+ [extracellular] + L-tryptophan [extracellular] -> H+ [cytoplasm] + L-tryptophan [cytoplasm] | several | - | KLMA_60074 | -
antiport: H+ vs L-tryptophan [e]<=>[c] | L-tryptophan [cytoplasm] + H+ [extracellular] -> H+ [cytoplasm] + L-tryptophan [extracellular] | several | - | KLMA_30073 | -
symport: H+, L-tryptophan [e]=>[c] | H+ [extracellular] + L-tryptophan [extracellular] -> H+ [cytoplasm] + L-tryptophan [cytoplasm] | several | - | KLMA_10394 | -
antiport: H+ vs L-tryptophan [e]<=>[c] | L-tryptophan [cytoplasm] + H+ [extracellular] -> H+ [cytoplasm] + L-tryptophan [extracellular] | several | - | KLMA_80416 | -
symport: H+, L-tryptophan [e]=>[c] | H+ [extracellular] + L-tryptophan [extracellular] -> H+ [cytoplasm] + L-tryptophan [cytoplasm] | several | - | KLMA_10071 | -
antiport: H+ vs L-tryptophan [e]<=>[c] | L-tryptophan [cytoplasm] + H+ [extracellular] -> H+ [cytoplasm] + L-tryptophan [extracellular] | several | - | KLMA_50233 | -
symport: H+, L-tryptophan [e]=>[c] | H+ [extracellular] + L-tryptophan [extracellular] -> H+ [cytoplasm] + L-tryptophan [cytoplasm] | several | - | KLMA_80054 | -
antiport: H+ vs L-tryptophan [e]<=>[c] | L-tryptophan [cytoplasm] + H+ [extracellular] -> H+ [cytoplasm] + L-tryptophan [extracellular] | several | - | KLMA_50232 | -
symport: H+, L-tryptophan [e]=>[c] | H+ [extracellular] + L-tryptophan [extracellular] -> H+ [cytoplasm] + L-tryptophan [cytoplasm] | several | - | KLMA_30509 | -
antiport: H+ vs L-tryptophan [e]<=>[c] | L-tryptophan [cytoplasm] + H+ [extracellular] -> H+ [cytoplasm] + L-tryptophan [extracellular] | several | - | KLMA_10532 | -
symport: H+, L-tryptophan [e]=>[c] | H+ [extracellular] + L-tryptophan [extracellular] -> H+ [cytoplasm] + L-tryptophan [cytoplasm] | several | - | KLMA_10107 | -
antiport: H+ vs L-tryptophan [e]<=>[c] | L-tryptophan [cytoplasm] + H+ [extracellular] -> H+ [cytoplasm] + L-tryptophan [extracellular] | several | - | KLMA_80174 | -
symport: H+, L-tryptophan [e]=>[c] | H+ [extracellular] + L-tryptophan [extracellular] -> H+ [cytoplasm] + L-tryptophan [cytoplasm] | several | - | KLMA_70214 | -
antiport: H+ vs L-tryptophan [e]<=>[c] | L-tryptophan [cytoplasm] + H+ [extracellular] -> H+ [cytoplasm] + L-tryptophan [extracellular] | several | - | KLMA_40096 | -
symport: H+, L-tryptophan [e]=>[c] | H+ [extracellular] + L-tryptophan [extracellular] -> H+ [cytoplasm] + L-tryptophan [cytoplasm] | several | - | KLMA_30073 | -
antiport: H+ vs L-tryptophan [e]<=>[c] | L-tryptophan [cytoplasm] + H+ [extracellular] -> H+ [cytoplasm] + L-tryptophan [extracellular] | several | - | KLMA_20544 | -
symport: H+, L-tryptophan [e]=>[c] | H+ [extracellular] + L-tryptophan [extracellular] -> H+ [cytoplasm] + L-tryptophan [cytoplasm] | several | - | KLMA_80416 | -
antiport: H+ vs L-tryptophan [e]<=>[c] | L-tryptophan [cytoplasm] + H+ [extracellular] -> H+ [cytoplasm] + L-tryptophan [extracellular] | several | - | KLMA_20151 | -
symport: H+, L-tryptophan [e]=>[c] | H+ [extracellular] + L-tryptophan [extracellular] -> H+ [cytoplasm] + L-tryptophan [cytoplasm] | several | - | KLMA_30017 | -
antiport: H+ vs L-tryptophan [e]<=>[c] | L-tryptophan [cytoplasm] + H+ [extracellular] -> H+ [cytoplasm] + L-tryptophan [extracellular] | several | - | KLMA_40084 | -
symport: H+, L-tryptophan [e]=>[c] | H+ [extracellular] + L-tryptophan [extracellular] -> H+ [cytoplasm] + L-tryptophan [cytoplasm] | several | - | KLMA_60221 | -
antiport: H+ vs L-tryptophan [e]<=>[c] | L-tryptophan [cytoplasm] + H+ [extracellular] -> H+ [cytoplasm] + L-tryptophan [extracellular] | several | - | KLMA_50139 | -
symport: H+, L-tryptophan [e]=>[c] | H+ [extracellular] + L-tryptophan [extracellular] -> H+ [cytoplasm] + L-tryptophan [cytoplasm] | several | - | KLMA_50232 | -
antiport: H+ vs L-tryptophan [e]<=>[c] | L-tryptophan [cytoplasm] + H+ [extracellular] -> H+ [cytoplasm] + L-tryptophan [extracellular] | several | - | KLMA_40123 | -
symport: H+, L-tryptophan [e]=>[c] | H+ [extracellular] + L-tryptophan [extracellular] -> H+ [cytoplasm] + L-tryptophan [cytoplasm] | several | - | KLMA_30352 | -
antiport: H+ vs L-tryptophan [e]<=>[c] | L-tryptophan [cytoplasm] + H+ [extracellular] -> H+ [cytoplasm] + L-tryptophan [extracellular] | several | - | KLMA_60074 | -
symport: H+, L-tryptophan [e]=>[c] | H+ [extracellular] + L-tryptophan [extracellular] -> H+ [cytoplasm] + L-tryptophan [cytoplasm] | several | - | KLMA_50507 | -
antiport: H+ vs L-tryptophan [e]<=>[c] | L-tryptophan [cytoplasm] + H+ [extracellular] -> H+ [cytoplasm] + L-tryptophan [extracellular] | several | - | KLMA_10789 | -
symport: H+, L-tryptophan [e]=>[c] | H+ [extracellular] + L-tryptophan [extracellular] -> H+ [cytoplasm] + L-tryptophan [cytoplasm] | several | - | KLMA_10532 | -
antiport: H+ vs L-tryptophan [e]<=>[c] | L-tryptophan [cytoplasm] + H+ [extracellular] -> H+ [cytoplasm] + L-tryptophan [extracellular] | several | - | KLMA_10394 | -
symport: H+, L-tryptophan [e]=>[c] | H+ [extracellular] + L-tryptophan [extracellular] -> H+ [cytoplasm] + L-tryptophan [cytoplasm] | several | - | KLMA_10386 | -
antiport: H+ vs L-tryptophan [e]<=>[c] | L-tryptophan [cytoplasm] + H+ [extracellular] -> H+ [cytoplasm] + L-tryptophan [extracellular] | several | - | KLMA_10071 | -
symport: H+, L-tryptophan [e]=>[c] | H+ [extracellular] + L-tryptophan [extracellular] -> H+ [cytoplasm] + L-tryptophan [cytoplasm] | several | - | KLMA_70384 | -
antiport: H+ vs L-tryptophan [e]<=>[c] | L-tryptophan [cytoplasm] + H+ [extracellular] -> H+ [cytoplasm] + L-tryptophan [extracellular] | several | - | KLMA_80054 | -
symport: H+, L-tryptophan [e]=>[c] | H+ [extracellular] + L-tryptophan [extracellular] -> H+ [cytoplasm] + L-tryptophan [cytoplasm] | several | - | KLMA_20681 | -
antiport: H+ vs L-tryptophan [e]<=>[c] | L-tryptophan [cytoplasm] + H+ [extracellular] -> H+ [cytoplasm] + L-tryptophan [extracellular] | several | - | KLMA_80071 | -
symport: H+, L-tryptophan [e]=>[c] | H+ [extracellular] + L-tryptophan [extracellular] -> H+ [cytoplasm] + L-tryptophan [cytoplasm] | several | - | KLMA_80006 | -
antiport: H+ vs L-tryptophan [e]<=>[c] | L-tryptophan [cytoplasm] + H+ [extracellular] -> H+ [cytoplasm] + L-tryptophan [extracellular] | several | - | KLMA_10009 | -
symport: H+, L-tryptophan [e]=>[c] | H+ [extracellular] + L-tryptophan [extracellular] -> H+ [cytoplasm] + L-tryptophan [cytoplasm] | several | - | KLMA_80007 | -
symport: H+, L-tryptophan [e]=>[c] | H+ [extracellular] + L-tryptophan [extracellular] -> H+ [cytoplasm] + L-tryptophan [cytoplasm] | several | - | KLMA_60557 | -
symport: H+, L-tryptophan [e]=>[c] | H+ [extracellular] + L-tryptophan [extracellular] -> H+ [cytoplasm] + L-tryptophan [cytoplasm] | several | - | KLMA_10102 | -
symport: H+, L-tryptophan [e]=>[c] | H+ [extracellular] + L-tryptophan [extracellular] -> H+ [cytoplasm] + L-tryptophan [cytoplasm] | several | - | KLMA_70424 | -
symport: H+, L-tryptophan [e]=>[c] | H+ [extracellular] + L-tryptophan [extracellular] -> H+ [cytoplasm] + L-tryptophan [cytoplasm] | several | - | KLMA_80233 | -
symport: H+, L-tryptophan [e]=>[c] | H+ [extracellular] + L-tryptophan [extracellular] -> H+ [cytoplasm] + L-tryptophan [cytoplasm] | several | - | KLMA_70152 | -
symport: H+, L-tryptophan [e]=>[c] | H+ [extracellular] + L-tryptophan [extracellular] -> H+ [cytoplasm] + L-tryptophan [cytoplasm] | several | - | KLMA_80122 | -
symport: H+, L-tryptophan [e]=>[c] | H+ [extracellular] + L-tryptophan [extracellular] -> H+ [cytoplasm] + L-tryptophan [cytoplasm] | several | - | KLMA_40123 | -
antiport: H+ vs L-tryptophan [e]<=>[c] | H+ [cytoplasm] + L-tryptophan [extracellular] -> L-tryptophan [cytoplasm] + H+ [extracellular] | several | - | KLMA_30001 | -
antiport: H+ vs L-tryptophan [e]<=>[c] | H+ [cytoplasm] + L-tryptophan [extracellular] -> L-tryptophan [cytoplasm] + H+ [extracellular] | several | - | KLMA_50001 | -
antiport: H+ vs L-tryptophan [e]<=>[c] | H+ [cytoplasm] + L-tryptophan [extracellular] -> L-tryptophan [cytoplasm] + H+ [extracellular] | several | - | KLMA_60558 | -
antiport: H+ vs L-tryptophan [e]<=>[c] | H+ [cytoplasm] + L-tryptophan [extracellular] -> L-tryptophan [cytoplasm] + H+ [extracellular] | several | - | KLMA_70001 | -
antiport: H+ vs L-tryptophan [e]<=>[c] | H+ [cytoplasm] + L-tryptophan [extracellular] -> L-tryptophan [cytoplasm] + H+ [extracellular] | several | - | KLMA_20366 | -
antiport: H+ vs L-tryptophan [e]<=>[c] | H+ [cytoplasm] + L-tryptophan [extracellular] -> L-tryptophan [cytoplasm] + H+ [extracellular] | several | - | KLMA_30073 | -
antiport: H+ vs L-tryptophan [e]<=>[c] | H+ [cytoplasm] + L-tryptophan [extracellular] -> L-tryptophan [cytoplasm] + H+ [extracellular] | several | - | KLMA_80416 | -
antiport: H+ vs L-tryptophan [e]<=>[c] | H+ [cytoplasm] + L-tryptophan [extracellular] -> L-tryptophan [cytoplasm] + H+ [extracellular] | several | - | KLMA_50233 | -
antiport: H+ vs L-tryptophan [e]<=>[c] | H+ [cytoplasm] + L-tryptophan [extracellular] -> L-tryptophan [cytoplasm] + H+ [extracellular] | several | - | KLMA_50232 | -
antiport: H+ vs L-tryptophan [e]<=>[c] | H+ [cytoplasm] + L-tryptophan [extracellular] -> L-tryptophan [cytoplasm] + H+ [extracellular] | several | - | KLMA_10532 | -
antiport: H+ vs L-tryptophan [e]<=>[c] | H+ [cytoplasm] + L-tryptophan [extracellular] -> L-tryptophan [cytoplasm] + H+ [extracellular] | several | - | KLMA_80174 | -
antiport: H+ vs L-tryptophan [e]<=>[c] | H+ [cytoplasm] + L-tryptophan [extracellular] -> L-tryptophan [cytoplasm] + H+ [extracellular] | several | - | KLMA_40096 | -
antiport: H+ vs L-tryptophan [e]<=>[c] | H+ [cytoplasm] + L-tryptophan [extracellular] -> L-tryptophan [cytoplasm] + H+ [extracellular] | several | - | KLMA_20544 | -
antiport: H+ vs L-tryptophan [e]<=>[c] | H+ [cytoplasm] + L-tryptophan [extracellular] -> L-tryptophan [cytoplasm] + H+ [extracellular] | several | - | KLMA_20151 | -
antiport: H+ vs L-tryptophan [e]<=>[c] | H+ [cytoplasm] + L-tryptophan [extracellular] -> L-tryptophan [cytoplasm] + H+ [extracellular] | several | - | KLMA_40084 | -
antiport: H+ vs L-tryptophan [e]<=>[c] | H+ [cytoplasm] + L-tryptophan [extracellular] -> L-tryptophan [cytoplasm] + H+ [extracellular] | several | - | KLMA_50139 | -
antiport: H+ vs L-tryptophan [e]<=>[c] | H+ [cytoplasm] + L-tryptophan [extracellular] -> L-tryptophan [cytoplasm] + H+ [extracellular] | several | - | KLMA_40123 | -
antiport: H+ vs L-tryptophan [e]<=>[c] | H+ [cytoplasm] + L-tryptophan [extracellular] -> L-tryptophan [cytoplasm] + H+ [extracellular] | several | - | KLMA_60074 | -
antiport: H+ vs L-tryptophan [e]<=>[c] | H+ [cytoplasm] + L-tryptophan [extracellular] -> L-tryptophan [cytoplasm] + H+ [extracellular] | several | - | KLMA_10789 | -
antiport: H+ vs L-tryptophan [e]<=>[c] | H+ [cytoplasm] + L-tryptophan [extracellular] -> L-tryptophan [cytoplasm] + H+ [extracellular] | several | - | KLMA_10394 | -
antiport: H+ vs L-tryptophan [e]<=>[c] | H+ [cytoplasm] + L-tryptophan [extracellular] -> L-tryptophan [cytoplasm] + H+ [extracellular] | several | - | KLMA_10071 | -
antiport: H+ vs L-tryptophan [e]<=>[c] | H+ [cytoplasm] + L-tryptophan [extracellular] -> L-tryptophan [cytoplasm] + H+ [extracellular] | several | - | KLMA_80054 | -
antiport: H+ vs L-tryptophan [e]<=>[c] | H+ [cytoplasm] + L-tryptophan [extracellular] -> L-tryptophan [cytoplasm] + H+ [extracellular] | several | - | KLMA_80071 | -
antiport: H+ vs L-tryptophan [e]<=>[c] | H+ [cytoplasm] + L-tryptophan [extracellular] -> L-tryptophan [cytoplasm] + H+ [extracellular] | several | - | KLMA_10009 | -
active diffusion: L-tyrosine [c]=>[e] | ATP [cytoplasm] + H2O [cytoplasm] + L-tyrosine [cytoplasm] -> H+ [cytoplasm] + ADP [cytoplasm] + phosphate [cytoplasm] + L-tyrosine [extracellular] | several | - | KLMA_20471 | -
active diffusion: L-tyrosine [e]=>[c] | ATP [cytoplasm] + H2O [cytoplasm] + L-tyrosine [extracellular] -> H+ [cytoplasm] + ADP [cytoplasm] + phosphate [cytoplasm] + L-tyrosine [cytoplasm] | several | - | KLMA_10655 | -
active diffusion: L-tyrosine [c]=>[e] | ATP [cytoplasm] + H2O [cytoplasm] + L-tyrosine [cytoplasm] -> H+ [cytoplasm] + ADP [cytoplasm] + phosphate [cytoplasm] + L-tyrosine [extracellular] | several | - | KLMA_10655 | -
active diffusion: L-tyrosine [e]=>[c] | ATP [cytoplasm] + H2O [cytoplasm] + L-tyrosine [extracellular] -> H+ [cytoplasm] + ADP [cytoplasm] + phosphate [cytoplasm] + L-tyrosine [cytoplasm] | several | - | KLMA_40244 | -
active diffusion: L-tyrosine [c]=>[e] | ATP [cytoplasm] + H2O [cytoplasm] + L-tyrosine [cytoplasm] -> H+ [cytoplasm] + ADP [cytoplasm] + phosphate [cytoplasm] + L-tyrosine [extracellular] | several | - | KLMA_40244 | -
active diffusion: L-tyrosine [e]=>[c] | ATP [cytoplasm] + H2O [cytoplasm] + L-tyrosine [extracellular] -> H+ [cytoplasm] + ADP [cytoplasm] + phosphate [cytoplasm] + L-tyrosine [cytoplasm] | several | - | KLMA_40245 | -
active diffusion: L-tyrosine [c]=>[e] | ATP [cytoplasm] + H2O [cytoplasm] + L-tyrosine [cytoplasm] -> H+ [cytoplasm] + ADP [cytoplasm] + phosphate [cytoplasm] + L-tyrosine [extracellular] | several | - | KLMA_40245 | -
active diffusion: L-tyrosine [e]=>[c] | ATP [cytoplasm] + H2O [cytoplasm] + L-tyrosine [extracellular] -> H+ [cytoplasm] + ADP [cytoplasm] + phosphate [cytoplasm] + L-tyrosine [cytoplasm] | several | - | KLMA_10653 | -
active diffusion: L-tyrosine [c]=>[e] | ATP [cytoplasm] + H2O [cytoplasm] + L-tyrosine [cytoplasm] -> H+ [cytoplasm] + ADP [cytoplasm] + phosphate [cytoplasm] + L-tyrosine [extracellular] | several | - | KLMA_10653 | -
symport: H+, L-tyrosine [e]=>[c] | H+ [extracellular] + L-tyrosine [extracellular] -> H+ [cytoplasm] + L-tyrosine [cytoplasm] | several | - | KLMA_50040 | -
antiport: H+ vs L-tyrosine [e]<=>[c] | H+ [extracellular] + L-tyrosine [cytoplasm] -> H+ [cytoplasm] + L-tyrosine [extracellular] | several | - | KLMA_30001 | -
symport: H+, L-tyrosine [e]=>[c] | H+ [extracellular] + L-tyrosine [extracellular] -> H+ [cytoplasm] + L-tyrosine [cytoplasm] | several | - | KLMA_10005 | -
antiport: H+ vs L-tyrosine [e]<=>[c] | H+ [extracellular] + L-tyrosine [cytoplasm] -> H+ [cytoplasm] + L-tyrosine [extracellular] | several | - | KLMA_50001 | -
symport: H+, L-tyrosine [e]=>[c] | H+ [extracellular] + L-tyrosine [extracellular] -> H+ [cytoplasm] + L-tyrosine [cytoplasm] | several | - | KLMA_20833 | -
antiport: H+ vs L-tyrosine [e]<=>[c] | H+ [extracellular] + L-tyrosine [cytoplasm] -> H+ [cytoplasm] + L-tyrosine [extracellular] | several | - | KLMA_60558 | -
symport: H+, L-tyrosine [e]=>[c] | H+ [extracellular] + L-tyrosine [extracellular] -> H+ [cytoplasm] + L-tyrosine [cytoplasm] | several | - | KLMA_50637 | -
antiport: H+ vs L-tyrosine [e]<=>[c] | H+ [extracellular] + L-tyrosine [cytoplasm] -> H+ [cytoplasm] + L-tyrosine [extracellular] | several | - | KLMA_70001 | -
symport: H+, L-tyrosine [e]=>[c] | H+ [extracellular] + L-tyrosine [extracellular] -> H+ [cytoplasm] + L-tyrosine [cytoplasm] | several | - | KLMA_10106 | -
antiport: H+ vs L-tyrosine [e]<=>[c] | H+ [extracellular] + L-tyrosine [cytoplasm] -> H+ [cytoplasm] + L-tyrosine [extracellular] | several | - | KLMA_20366 | -
symport: H+, L-tyrosine [e]=>[c] | H+ [extracellular] + L-tyrosine [extracellular] -> H+ [cytoplasm] + L-tyrosine [cytoplasm] | several | - | KLMA_60074 | -
antiport: H+ vs L-tyrosine [e]<=>[c] | H+ [extracellular] + L-tyrosine [cytoplasm] -> H+ [cytoplasm] + L-tyrosine [extracellular] | several | - | KLMA_30073 | -
symport: H+, L-tyrosine [e]=>[c] | H+ [extracellular] + L-tyrosine [extracellular] -> H+ [cytoplasm] + L-tyrosine [cytoplasm] | several | - | KLMA_10394 | -
antiport: H+ vs L-tyrosine [e]<=>[c] | H+ [extracellular] + L-tyrosine [cytoplasm] -> H+ [cytoplasm] + L-tyrosine [extracellular] | several | - | KLMA_80416 | -
symport: H+, L-tyrosine [e]=>[c] | H+ [extracellular] + L-tyrosine [extracellular] -> H+ [cytoplasm] + L-tyrosine [cytoplasm] | several | - | KLMA_10071 | -
antiport: H+ vs L-tyrosine [e]<=>[c] | H+ [extracellular] + L-tyrosine [cytoplasm] -> H+ [cytoplasm] + L-tyrosine [extracellular] | several | - | KLMA_50233 | -
symport: H+, L-tyrosine [e]=>[c] | H+ [extracellular] + L-tyrosine [extracellular] -> H+ [cytoplasm] + L-tyrosine [cytoplasm] | several | - | KLMA_80054 | -
antiport: H+ vs L-tyrosine [e]<=>[c] | H+ [extracellular] + L-tyrosine [cytoplasm] -> H+ [cytoplasm] + L-tyrosine [extracellular] | several | - | KLMA_50232 | -
symport: H+, L-tyrosine [e]=>[c] | H+ [extracellular] + L-tyrosine [extracellular] -> H+ [cytoplasm] + L-tyrosine [cytoplasm] | several | - | KLMA_30509 | -
antiport: H+ vs L-tyrosine [e]<=>[c] | H+ [extracellular] + L-tyrosine [cytoplasm] -> H+ [cytoplasm] + L-tyrosine [extracellular] | several | - | KLMA_10532 | -
symport: H+, L-tyrosine [e]=>[c] | H+ [extracellular] + L-tyrosine [extracellular] -> H+ [cytoplasm] + L-tyrosine [cytoplasm] | several | - | KLMA_10107 | -
antiport: H+ vs L-tyrosine [e]<=>[c] | H+ [extracellular] + L-tyrosine [cytoplasm] -> H+ [cytoplasm] + L-tyrosine [extracellular] | several | - | KLMA_80174 | -
symport: H+, L-tyrosine [e]=>[c] | H+ [extracellular] + L-tyrosine [extracellular] -> H+ [cytoplasm] + L-tyrosine [cytoplasm] | several | - | KLMA_70214 | -
antiport: H+ vs L-tyrosine [e]<=>[c] | H+ [extracellular] + L-tyrosine [cytoplasm] -> H+ [cytoplasm] + L-tyrosine [extracellular] | several | - | KLMA_40096 | -
symport: H+, L-tyrosine [e]=>[c] | H+ [extracellular] + L-tyrosine [extracellular] -> H+ [cytoplasm] + L-tyrosine [cytoplasm] | several | - | KLMA_30073 | -
antiport: H+ vs L-tyrosine [e]<=>[c] | H+ [extracellular] + L-tyrosine [cytoplasm] -> H+ [cytoplasm] + L-tyrosine [extracellular] | several | - | KLMA_20544 | -
symport: H+, L-tyrosine [e]=>[c] | H+ [extracellular] + L-tyrosine [extracellular] -> H+ [cytoplasm] + L-tyrosine [cytoplasm] | several | - | KLMA_80416 | -
antiport: H+ vs L-tyrosine [e]<=>[c] | H+ [extracellular] + L-tyrosine [cytoplasm] -> H+ [cytoplasm] + L-tyrosine [extracellular] | several | - | KLMA_20151 | -
symport: H+, L-tyrosine [e]=>[c] | H+ [extracellular] + L-tyrosine [extracellular] -> H+ [cytoplasm] + L-tyrosine [cytoplasm] | several | - | KLMA_30017 | -
antiport: H+ vs L-tyrosine [e]<=>[c] | H+ [extracellular] + L-tyrosine [cytoplasm] -> H+ [cytoplasm] + L-tyrosine [extracellular] | several | - | KLMA_40084 | -
symport: H+, L-tyrosine [e]=>[c] | H+ [extracellular] + L-tyrosine [extracellular] -> H+ [cytoplasm] + L-tyrosine [cytoplasm] | several | - | KLMA_60221 | -
antiport: H+ vs L-tyrosine [e]<=>[c] | H+ [extracellular] + L-tyrosine [cytoplasm] -> H+ [cytoplasm] + L-tyrosine [extracellular] | several | - | KLMA_50139 | -
symport: H+, L-tyrosine [e]=>[c] | H+ [extracellular] + L-tyrosine [extracellular] -> H+ [cytoplasm] + L-tyrosine [cytoplasm] | several | - | KLMA_50232 | -
antiport: H+ vs L-tyrosine [e]<=>[c] | H+ [extracellular] + L-tyrosine [cytoplasm] -> H+ [cytoplasm] + L-tyrosine [extracellular] | several | - | KLMA_40123 | -
symport: H+, L-tyrosine [e]=>[c] | H+ [extracellular] + L-tyrosine [extracellular] -> H+ [cytoplasm] + L-tyrosine [cytoplasm] | several | - | KLMA_30352 | -
antiport: H+ vs L-tyrosine [e]<=>[c] | H+ [extracellular] + L-tyrosine [cytoplasm] -> H+ [cytoplasm] + L-tyrosine [extracellular] | several | - | KLMA_60074 | -
symport: H+, L-tyrosine [e]=>[c] | H+ [extracellular] + L-tyrosine [extracellular] -> H+ [cytoplasm] + L-tyrosine [cytoplasm] | several | - | KLMA_50507 | -
antiport: H+ vs L-tyrosine [e]<=>[c] | H+ [extracellular] + L-tyrosine [cytoplasm] -> H+ [cytoplasm] + L-tyrosine [extracellular] | several | - | KLMA_10789 | -
symport: H+, L-tyrosine [e]=>[c] | H+ [extracellular] + L-tyrosine [extracellular] -> H+ [cytoplasm] + L-tyrosine [cytoplasm] | several | - | KLMA_10532 | -
antiport: H+ vs L-tyrosine [e]<=>[c] | H+ [extracellular] + L-tyrosine [cytoplasm] -> H+ [cytoplasm] + L-tyrosine [extracellular] | several | - | KLMA_10394 | -
symport: H+, L-tyrosine [e]=>[c] | H+ [extracellular] + L-tyrosine [extracellular] -> H+ [cytoplasm] + L-tyrosine [cytoplasm] | several | - | KLMA_10386 | -
antiport: H+ vs L-tyrosine [e]<=>[c] | H+ [extracellular] + L-tyrosine [cytoplasm] -> H+ [cytoplasm] + L-tyrosine [extracellular] | several | - | KLMA_10071 | -
symport: H+, L-tyrosine [e]=>[c] | H+ [extracellular] + L-tyrosine [extracellular] -> H+ [cytoplasm] + L-tyrosine [cytoplasm] | several | - | KLMA_70384 | -
antiport: H+ vs L-tyrosine [e]<=>[c] | H+ [extracellular] + L-tyrosine [cytoplasm] -> H+ [cytoplasm] + L-tyrosine [extracellular] | several | - | KLMA_80054 | -
symport: H+, L-tyrosine [e]=>[c] | H+ [extracellular] + L-tyrosine [extracellular] -> H+ [cytoplasm] + L-tyrosine [cytoplasm] | several | - | KLMA_20681 | -
antiport: H+ vs L-tyrosine [e]<=>[c] | H+ [extracellular] + L-tyrosine [cytoplasm] -> H+ [cytoplasm] + L-tyrosine [extracellular] | several | - | KLMA_80071 | -
symport: H+, L-tyrosine [e]=>[c] | H+ [extracellular] + L-tyrosine [extracellular] -> H+ [cytoplasm] + L-tyrosine [cytoplasm] | several | - | KLMA_80006 | -
antiport: H+ vs L-tyrosine [e]<=>[c] | H+ [extracellular] + L-tyrosine [cytoplasm] -> H+ [cytoplasm] + L-tyrosine [extracellular] | several | - | KLMA_10009 | -
symport: H+, L-tyrosine [e]=>[c] | H+ [extracellular] + L-tyrosine [extracellular] -> H+ [cytoplasm] + L-tyrosine [cytoplasm] | several | - | KLMA_80007 | -
diffusion: L-tyrosine [e]<=>[c] | L-tyrosine [cytoplasm] -> L-tyrosine [extracellular] | several | - | KLMA_30276 | -
symport: H+, L-tyrosine [e]=>[c] | H+ [extracellular] + L-tyrosine [extracellular] -> H+ [cytoplasm] + L-tyrosine [cytoplasm] | several | - | KLMA_60557 | -
diffusion: L-tyrosine [e]<=>[c] | L-tyrosine [cytoplasm] -> L-tyrosine [extracellular] | several | - | KLMA_20151 | -
symport: H+, L-tyrosine [e]=>[c] | H+ [extracellular] + L-tyrosine [extracellular] -> H+ [cytoplasm] + L-tyrosine [cytoplasm] | several | - | KLMA_10102 | -
diffusion: L-tyrosine [e]<=>[c] | L-tyrosine [cytoplasm] -> L-tyrosine [extracellular] | several | - | KLMA_40084 | -
symport: H+, L-tyrosine [e]=>[c] | H+ [extracellular] + L-tyrosine [extracellular] -> H+ [cytoplasm] + L-tyrosine [cytoplasm] | several | - | KLMA_70424 | -
diffusion: L-tyrosine [e]<=>[c] | L-tyrosine [cytoplasm] -> L-tyrosine [extracellular] | several | - | KLMA_50139 | -
symport: H+, L-tyrosine [e]=>[c] | H+ [extracellular] + L-tyrosine [extracellular] -> H+ [cytoplasm] + L-tyrosine [cytoplasm] | several | - | KLMA_80233 | -
diffusion: L-tyrosine [e]<=>[c] | L-tyrosine [cytoplasm] -> L-tyrosine [extracellular] | several | - | KLMA_10519 | -
symport: H+, L-tyrosine [e]=>[c] | H+ [extracellular] + L-tyrosine [extracellular] -> H+ [cytoplasm] + L-tyrosine [cytoplasm] | several | - | KLMA_70152 | -
diffusion: L-tyrosine [e]<=>[c] | L-tyrosine [cytoplasm] -> L-tyrosine [extracellular] | several | - | KLMA_10008 | -
symport: H+, L-tyrosine [e]=>[c] | H+ [extracellular] + L-tyrosine [extracellular] -> H+ [cytoplasm] + L-tyrosine [cytoplasm] | several | - | KLMA_80122 | -
diffusion: L-tyrosine [e]<=>[c] | L-tyrosine [cytoplasm] -> L-tyrosine [extracellular] | several | - | KLMA_10010 | -
symport: H+, L-tyrosine [e]=>[c] | H+ [extracellular] + L-tyrosine [extracellular] -> H+ [cytoplasm] + L-tyrosine [cytoplasm] | several | - | KLMA_40123 | -
diffusion: L-tyrosine [e]<=>[c] | L-tyrosine [cytoplasm] -> L-tyrosine [extracellular] | several | - | KLMA_40087 | -
antiport: H+ vs L-tyrosine [e]<=>[c] | H+ [cytoplasm] + L-tyrosine [extracellular] -> H+ [extracellular] + L-tyrosine [cytoplasm] | several | - | KLMA_30001 | -
diffusion: L-tyrosine [e]<=>[c] | L-tyrosine [cytoplasm] -> L-tyrosine [extracellular] | several | - | KLMA_40627 | -
antiport: H+ vs L-tyrosine [e]<=>[c] | H+ [cytoplasm] + L-tyrosine [extracellular] -> H+ [extracellular] + L-tyrosine [cytoplasm] | several | - | KLMA_50001 | -
diffusion: L-tyrosine [e]<=>[c] | L-tyrosine [cytoplasm] -> L-tyrosine [extracellular] | several | - | KLMA_30001 | -
antiport: H+ vs L-tyrosine [e]<=>[c] | H+ [cytoplasm] + L-tyrosine [extracellular] -> H+ [extracellular] + L-tyrosine [cytoplasm] | several | - | KLMA_60558 | -
diffusion: L-tyrosine [e]<=>[c] | L-tyrosine [cytoplasm] -> L-tyrosine [extracellular] | several | - | KLMA_50001 | -
antiport: H+ vs L-tyrosine [e]<=>[c] | H+ [cytoplasm] + L-tyrosine [extracellular] -> H+ [extracellular] + L-tyrosine [cytoplasm] | several | - | KLMA_70001 | -
diffusion: L-tyrosine [e]<=>[c] | L-tyrosine [cytoplasm] -> L-tyrosine [extracellular] | several | - | KLMA_60558 | -
antiport: H+ vs L-tyrosine [e]<=>[c] | H+ [cytoplasm] + L-tyrosine [extracellular] -> H+ [extracellular] + L-tyrosine [cytoplasm] | several | - | KLMA_20366 | -
diffusion: L-tyrosine [e]<=>[c] | L-tyrosine [cytoplasm] -> L-tyrosine [extracellular] | several | - | KLMA_70001 | -
antiport: H+ vs L-tyrosine [e]<=>[c] | H+ [cytoplasm] + L-tyrosine [extracellular] -> H+ [extracellular] + L-tyrosine [cytoplasm] | several | - | KLMA_30073 | -
antiport: H+ vs L-tyrosine [e]<=>[c] | H+ [cytoplasm] + L-tyrosine [extracellular] -> H+ [extracellular] + L-tyrosine [cytoplasm] | several | - | KLMA_80416 | -
antiport: H+ vs L-tyrosine [e]<=>[c] | H+ [cytoplasm] + L-tyrosine [extracellular] -> H+ [extracellular] + L-tyrosine [cytoplasm] | several | - | KLMA_50233 | -
antiport: H+ vs L-tyrosine [e]<=>[c] | H+ [cytoplasm] + L-tyrosine [extracellular] -> H+ [extracellular] + L-tyrosine [cytoplasm] | several | - | KLMA_50232 | -
antiport: H+ vs L-tyrosine [e]<=>[c] | H+ [cytoplasm] + L-tyrosine [extracellular] -> H+ [extracellular] + L-tyrosine [cytoplasm] | several | - | KLMA_10532 | -
antiport: H+ vs L-tyrosine [e]<=>[c] | H+ [cytoplasm] + L-tyrosine [extracellular] -> H+ [extracellular] + L-tyrosine [cytoplasm] | several | - | KLMA_80174 | -
antiport: H+ vs L-tyrosine [e]<=>[c] | H+ [cytoplasm] + L-tyrosine [extracellular] -> H+ [extracellular] + L-tyrosine [cytoplasm] | several | - | KLMA_40096 | -
antiport: H+ vs L-tyrosine [e]<=>[c] | H+ [cytoplasm] + L-tyrosine [extracellular] -> H+ [extracellular] + L-tyrosine [cytoplasm] | several | - | KLMA_20544 | -
antiport: H+ vs L-tyrosine [e]<=>[c] | H+ [cytoplasm] + L-tyrosine [extracellular] -> H+ [extracellular] + L-tyrosine [cytoplasm] | several | - | KLMA_20151 | -
antiport: H+ vs L-tyrosine [e]<=>[c] | H+ [cytoplasm] + L-tyrosine [extracellular] -> H+ [extracellular] + L-tyrosine [cytoplasm] | several | - | KLMA_40084 | -
antiport: H+ vs L-tyrosine [e]<=>[c] | H+ [cytoplasm] + L-tyrosine [extracellular] -> H+ [extracellular] + L-tyrosine [cytoplasm] | several | - | KLMA_50139 | -
antiport: H+ vs L-tyrosine [e]<=>[c] | H+ [cytoplasm] + L-tyrosine [extracellular] -> H+ [extracellular] + L-tyrosine [cytoplasm] | several | - | KLMA_40123 | -
antiport: H+ vs L-tyrosine [e]<=>[c] | H+ [cytoplasm] + L-tyrosine [extracellular] -> H+ [extracellular] + L-tyrosine [cytoplasm] | several | - | KLMA_60074 | -
antiport: H+ vs L-tyrosine [e]<=>[c] | H+ [cytoplasm] + L-tyrosine [extracellular] -> H+ [extracellular] + L-tyrosine [cytoplasm] | several | - | KLMA_10789 | -
antiport: H+ vs L-tyrosine [e]<=>[c] | H+ [cytoplasm] + L-tyrosine [extracellular] -> H+ [extracellular] + L-tyrosine [cytoplasm] | several | - | KLMA_10394 | -
antiport: H+ vs L-tyrosine [e]<=>[c] | H+ [cytoplasm] + L-tyrosine [extracellular] -> H+ [extracellular] + L-tyrosine [cytoplasm] | several | - | KLMA_10071 | -
antiport: H+ vs L-tyrosine [e]<=>[c] | H+ [cytoplasm] + L-tyrosine [extracellular] -> H+ [extracellular] + L-tyrosine [cytoplasm] | several | - | KLMA_80054 | -
antiport: H+ vs L-tyrosine [e]<=>[c] | H+ [cytoplasm] + L-tyrosine [extracellular] -> H+ [extracellular] + L-tyrosine [cytoplasm] | several | - | KLMA_80071 | -
antiport: H+ vs L-tyrosine [e]<=>[c] | H+ [cytoplasm] + L-tyrosine [extracellular] -> H+ [extracellular] + L-tyrosine [cytoplasm] | several | - | KLMA_10009 | -
diffusion: L-tyrosine [e]<=>[c] | L-tyrosine [extracellular] -> L-tyrosine [cytoplasm] | several | - | KLMA_30276 | -
diffusion: L-tyrosine [e]<=>[c] | L-tyrosine [extracellular] -> L-tyrosine [cytoplasm] | several | - | KLMA_20151 | -
diffusion: L-tyrosine [e]<=>[c] | L-tyrosine [extracellular] -> L-tyrosine [cytoplasm] | several | - | KLMA_40084 | -
diffusion: L-tyrosine [e]<=>[c] | L-tyrosine [extracellular] -> L-tyrosine [cytoplasm] | several | - | KLMA_50139 | -
diffusion: L-tyrosine [e]<=>[c] | L-tyrosine [extracellular] -> L-tyrosine [cytoplasm] | several | - | KLMA_10519 | -
diffusion: L-tyrosine [e]<=>[c] | L-tyrosine [extracellular] -> L-tyrosine [cytoplasm] | several | - | KLMA_10008 | -
diffusion: L-tyrosine [e]<=>[c] | L-tyrosine [extracellular] -> L-tyrosine [cytoplasm] | several | - | KLMA_10010 | -
diffusion: L-tyrosine [e]<=>[c] | L-tyrosine [extracellular] -> L-tyrosine [cytoplasm] | several | - | KLMA_40087 | -
diffusion: L-tyrosine [e]<=>[c] | L-tyrosine [extracellular] -> L-tyrosine [cytoplasm] | several | - | KLMA_40627 | -
diffusion: L-tyrosine [e]<=>[c] | L-tyrosine [extracellular] -> L-tyrosine [cytoplasm] | several | - | KLMA_30001 | -
diffusion: L-tyrosine [e]<=>[c] | L-tyrosine [extracellular] -> L-tyrosine [cytoplasm] | several | - | KLMA_50001 | -
diffusion: L-tyrosine [e]<=>[c] | L-tyrosine [extracellular] -> L-tyrosine [cytoplasm] | several | - | KLMA_60558 | -
diffusion: L-tyrosine [e]<=>[c] | L-tyrosine [extracellular] -> L-tyrosine [cytoplasm] | several | - | KLMA_70001 | -
active diffusion: L-valine [c]=>[e] | ATP [cytoplasm] + H2O [cytoplasm] + L-valine [cytoplasm] -> H+ [cytoplasm] + ADP [cytoplasm] + phosphate [cytoplasm] + L-valine [extracellular] | several | - | KLMA_20471 | -
active diffusion: L-valine [e]=>[c] | ATP [cytoplasm] + H2O [cytoplasm] + L-valine [extracellular] -> H+ [cytoplasm] + ADP [cytoplasm] + phosphate [cytoplasm] + L-valine [cytoplasm] | several | - | KLMA_10655 | -
active diffusion: L-valine [c]=>[e] | ATP [cytoplasm] + H2O [cytoplasm] + L-valine [cytoplasm] -> H+ [cytoplasm] + ADP [cytoplasm] + phosphate [cytoplasm] + L-valine [extracellular] | several | - | KLMA_10655 | -
active diffusion: L-valine [e]=>[c] | ATP [cytoplasm] + H2O [cytoplasm] + L-valine [extracellular] -> H+ [cytoplasm] + ADP [cytoplasm] + phosphate [cytoplasm] + L-valine [cytoplasm] | several | - | KLMA_40244 | -
active diffusion: L-valine [c]=>[e] | ATP [cytoplasm] + H2O [cytoplasm] + L-valine [cytoplasm] -> H+ [cytoplasm] + ADP [cytoplasm] + phosphate [cytoplasm] + L-valine [extracellular] | several | - | KLMA_40244 | -
active diffusion: L-valine [e]=>[c] | ATP [cytoplasm] + H2O [cytoplasm] + L-valine [extracellular] -> H+ [cytoplasm] + ADP [cytoplasm] + phosphate [cytoplasm] + L-valine [cytoplasm] | several | - | KLMA_40245 | -
active diffusion: L-valine [c]=>[e] | ATP [cytoplasm] + H2O [cytoplasm] + L-valine [cytoplasm] -> H+ [cytoplasm] + ADP [cytoplasm] + phosphate [cytoplasm] + L-valine [extracellular] | several | - | KLMA_40245 | -
active diffusion: L-valine [e]=>[c] | ATP [cytoplasm] + H2O [cytoplasm] + L-valine [extracellular] -> H+ [cytoplasm] + ADP [cytoplasm] + phosphate [cytoplasm] + L-valine [cytoplasm] | several | - | KLMA_10653 | -
active diffusion: L-valine [c]=>[e] | ATP [cytoplasm] + H2O [cytoplasm] + L-valine [cytoplasm] -> H+ [cytoplasm] + ADP [cytoplasm] + phosphate [cytoplasm] + L-valine [extracellular] | several | - | KLMA_10653 | -
symport: H+, L-valine [e]=>[c] | H+ [extracellular] + L-valine [extracellular] -> H+ [cytoplasm] + L-valine [cytoplasm] | several | - | KLMA_50040 | -
antiport: H+ vs L-valine [e]<=>[c] | L-valine [cytoplasm] + H+ [extracellular] -> H+ [cytoplasm] + L-valine [extracellular] | several | - | KLMA_30001 | -
symport: H+, L-valine [e]=>[c] | H+ [extracellular] + L-valine [extracellular] -> H+ [cytoplasm] + L-valine [cytoplasm] | several | - | KLMA_20833 | -
antiport: H+ vs L-valine [e]<=>[c] | L-valine [cytoplasm] + H+ [extracellular] -> H+ [cytoplasm] + L-valine [extracellular] | several | - | KLMA_50001 | -
symport: H+, L-valine [e]=>[c] | H+ [extracellular] + L-valine [extracellular] -> H+ [cytoplasm] + L-valine [cytoplasm] | several | - | KLMA_50637 | -
antiport: H+ vs L-valine [e]<=>[c] | L-valine [cytoplasm] + H+ [extracellular] -> H+ [cytoplasm] + L-valine [extracellular] | several | - | KLMA_60558 | -
symport: H+, L-valine [e]=>[c] | H+ [extracellular] + L-valine [extracellular] -> H+ [cytoplasm] + L-valine [cytoplasm] | several | - | KLMA_10106 | -
antiport: H+ vs L-valine [e]<=>[c] | L-valine [cytoplasm] + H+ [extracellular] -> H+ [cytoplasm] + L-valine [extracellular] | several | - | KLMA_70001 | -
symport: H+, L-valine [e]=>[c] | H+ [extracellular] + L-valine [extracellular] -> H+ [cytoplasm] + L-valine [cytoplasm] | several | - | KLMA_60074 | -
antiport: H+ vs L-valine [e]<=>[c] | L-valine [cytoplasm] + H+ [extracellular] -> H+ [cytoplasm] + L-valine [extracellular] | several | - | KLMA_20366 | -
symport: H+, L-valine [e]=>[c] | H+ [extracellular] + L-valine [extracellular] -> H+ [cytoplasm] + L-valine [cytoplasm] | several | - | KLMA_10394 | -
antiport: H+ vs L-valine [e]<=>[c] | L-valine [cytoplasm] + H+ [extracellular] -> H+ [cytoplasm] + L-valine [extracellular] | several | - | KLMA_30073 | -
symport: H+, L-valine [e]=>[c] | H+ [extracellular] + L-valine [extracellular] -> H+ [cytoplasm] + L-valine [cytoplasm] | several | - | KLMA_10071 | -
antiport: H+ vs L-valine [e]<=>[c] | L-valine [cytoplasm] + H+ [extracellular] -> H+ [cytoplasm] + L-valine [extracellular] | several | - | KLMA_50233 | -
symport: H+, L-valine [e]=>[c] | H+ [extracellular] + L-valine [extracellular] -> H+ [cytoplasm] + L-valine [cytoplasm] | several | - | KLMA_80054 | -
antiport: H+ vs L-valine [e]<=>[c] | L-valine [cytoplasm] + H+ [extracellular] -> H+ [cytoplasm] + L-valine [extracellular] | several | - | KLMA_50232 | -

Subsystem: Transport